# Tyrosine metabolism - Rhizobium sp. BT03
KEGG pathway rhiz00350
Organism: Rhizobium sp. BT03 (Prokaryotes > Bacteria > Alphaproteobacteria > Rhizobium)
Derived from the reference map by orthology, which does not show that the pathway is active here.
Only part of this genome's gene assignments is listed here.
Class: Metabolism > Amino acid metabolism

Tyrosine degradation, tyrosine => homogentisate (module M00044, partly present)
Step 1: L-Tyrosine <=> 3-(4-Hydroxyphenyl)pyruvate. L-Tyrosine + 2-Oxoglutarate <=> 3-(4-Hydroxyphenyl)pyruvate + L-Glutamate (R00734, EC 2.6.1.57). Catalysed by aromatic-amino-acid transaminase: QMO80_004568.
Step 2: 3-(4-Hydroxyphenyl)pyruvate => Homogentisate. Reaction R02521.
Step 3: Homogentisate => 4-Maleylacetoacetate. Homogentisate + Oxygen <=> 4-Maleylacetoacetate (R02519, EC 1.13.11.5). Catalysed by homogentisate 1,2-dioxygenase: hmgA (QMO80_000824).
Step 4: 4-Maleylacetoacetate <=> 4-Fumarylacetoacetate (R03181, EC 5.2.1.2). Catalysed by maleylacetoacetate isomerase: maiA (QMO80_000143), maiA (QMO80_000822).
Step 5: 4-Fumarylacetoacetate => Acetoacetate + Fumarate. Reaction R01364.

Further reactions
2-Hydroxy-5-carboxymethylmuconate semialdehyde <=> 5-Carboxymethyl-2-hydroxymuconate. 2-Hydroxy-5-carboxymethylmuconate semialdehyde + NAD+ + H2O <=> 5-Carboxymethyl-2-hydroxymuconate + NADH + H+ (R04418, EC 1.2.1.60). Catalysed by 5-carboxymethyl-2-hydroxymuconic-semialdehyde dehydrogenase: hpaE (QMO80_005919).
4-Hydroxyphenylacetaldehyde => 4-Hydroxyphenylethanol. 4-Hydroxyphenylethanol + NAD+ <=> 4-Hydroxyphenylacetaldehyde + NADH + H+ (R04304, EC 1.1.1.90). Catalysed by aryl-alcohol dehydrogenase: QMO80_005865.
2-Hydroxyhepta-2,4-dienedioate => 2,4-Dihydroxyhept-2-enedioate. 2-Hydroxyhepta-2,4-dienedioate + H2O <=> 2,4-Dihydroxyhept-2-enedioate (R06897, EC 4.2.1.-). Catalysed by 2-oxo-hept-3-ene-1,7-dioate hydratase: hpaH (QMO80_005915).
2-Oxohept-3-enedioate => 2,4-Dihydroxyhept-2-enedioate. 2-Oxohept-3-enedioate + H2O <=> 2,4-Dihydroxyhept-2-enedioate (R04132, EC 4.2.1.-). Catalysed by 2-oxo-hept-3-ene-1,7-dioate hydratase: hpaH.
